sulfur assimilation in Arabidopsis thaliana
Subsystem of Arnold2014_WT_Cntl_Loopless_Cyclic (HAHerrmann/FluxSamplingCol0Fum2), a genome-scale metabolic model of Arabidopsis thaliana. It holds 4 reactions and 11 genes.

- ATP + Sulfate → Diphosphate, Pyrophosphate + Adenosine 5-phosphosulfate in the chloroplast. ATP sulfurylase (EC 2.7.7.4), encoded by 4*(APS1 [AT3G22890] or APS2 [AT1G19920] or APS3 [AT4G14680] or APS4 [AT5G43780]).
- 2 Glutathione + Adenosine 5-phosphosulfate → Sulfite + Glutathione disulfide + Adenosine 5-phosphate + H+, proton in the chloroplast. APS reductase (EC 1.8.4.9), encoded by APR1 [AT4G04610] or APR2 [AT1G62180] or APR3 [AT4G21990].
- H+, proton + Glutathione disulfide + NADPH → 2 Glutathione + NADP+ in the chloroplast. GSSG reductase (EC 1.8.1.7), encoded by 2*(GR [AT3G54660]).
- 3 Reduced ferredoxin + Sulfite + 7 H+, proton → 3 Oxidized ferredoxin + Hydrogen sulfide + 3 H2O, water in the chloroplast. SO3 reductase (EC 1.8.7.1), encoded by SIR [AT5G04590].

Genes: 4*, APS1, APS2, APS3, APS4, APR1, APR2, APR3, 2*, GR, SIR